# Cardiolipin Biosynthesis CL(20:3(11Z,14Z,17Z)/18:1(9Z)/20:2(11Z,14Z)/16:0) (SMP0699470)

Organism: Rattus norvegicus
Category: Metabolite Pathway / Metabolic
Propagated by homology from SMP0240789

## Summary
Cardiolipin (CL) is an important component of the inner mitochondrial membrane where it constitutes about 20% of the total lipid composition. It is essential for the optimal function of numerous enzymes that are involved in mitochondrial energy metabolism (Wikipedia). Cardiolipin biosynthesis occurs mainly in the mitochondria, but there also exists an alternative synthesis route for CDP-diacylglycerol that takes place in the endoplasmic reticulum. This second route may supplement this pathway. All membrane-localized enzymes are coloured dark green in the image. First, dihydroxyacetone phosphate (or glycerone phosphate) from glycolysis is used by the cytosolic enzyme glycerol-3-phosphate dehydrogenase [NAD(+)] to synthesize sn-glycerol 3-phosphate. Second, the mitochondrial outer membrane enzyme glycerol-3-phosphate acyltransferase esterifies an acyl-group to the sn-1 position of sn-glycerol 3-phosphate to form 1-acyl-sn-glycerol 3-phosphate (lysophosphatidic acid or LPA). Third, the enzyme 1-acyl-sn-glycerol-3-phosphate acyltransferase converts LPA into phosphatidic acid (PA or 1,2-diacyl-sn-glycerol 3-phosphate) by esterifying an acyl-group to the sn-2 position of the glycerol backbone. PA is then transferred to the inner mitochondrial membrane to continue cardiolipin synthesis. Fourth, magnesium-dependent phosphatidate cytidylyltransferase catalyzes the conversion of PA into CDP-diacylglycerol. Fifth, CDP-diacylglycerol--glycerol-3-phosphate 3-phosphatidyltransferase synthesizes phosphatidylglycerophosphate (PGP). Sixth, phosphatidylglycerophosphatase and protein-tyrosine phosphatase dephosphorylates PGP to form phosphatidylglycerol (PG). Last, cardiolipin synthase catalyzes the synthesis of cardiolipin by transferring a phosphatidyl group from a second CDP-diacylglycerol to PG. It requires a divalent metal cation cofactor.

## References
PMID 15057822, PMID 22673903, PMID 15489334, PMID 15632090